Fructose and mannose metabolism in Propionibacterium acnes HL096PA1
Subsystem of Path2Models BMID000000142434, a genome-scale metabolic model of Propionibacterium acnes HL096PA1. It holds 11 reactions and 17 genes.
The model assigns no subsystems; reactions are grouped by the KEGG pathway of their KEGG reaction, so a group may be only a fragment of its pathway. Arrows are two-way because the pipeline did not curate directions.

- D-fructofuranose 1,6-bisphosphate(4-) ⇌ D-glyceraldehyde 3-phosphate + glycerone phosphate in the intracellular. D-fructose-1,6-bisphosphate D-glyceraldehyde-3-phosphate-lyase (glycerone-phosphate-forming) (EC 4.1.2.13), encoded by PAGK_1924 or PAGK_1936. KEGG R01068, R01070.
- glycerone phosphate ⇌ D-glyceraldehyde 3-phosphate in the intracellular. D-glyceraldehyde-3-phosphate aldose-ketose-isomerase (EC 5.3.1.1), encoded by PAGK_1316. KEGG R01015.
- D-glyceraldehyde + glycerone phosphate ⇌ D-fructofuranose 1-phosphate(2-) in the intracellular. D-Fructose 1-phosphate D-glyceraldehyde-3-phosphate-lyase (EC 4.1.2.13), encoded by PAGK_1924 or PAGK_1936. KEGG R02568.
- 2 H(+) + Protein histidine + D-fructofuranose 1-phosphate(2-) ⇌ beta-D-fructofuranose + Protein N(pi)-phospho-L-histidine in the intracellular. Protein-N(pai)-phosphohistidine:sugar N(pai)-phosphotransferase (EC 2.7.1.69), encoded by PAGK_0147 or PAGK_2137. KEGG R03232.
- 2 H(+) + D-glucitol 6-phosphate + Protein histidine ⇌ D-glucitol + Protein N(pi)-phospho-L-histidine in the intracellular. Protein-N(pai)-phosphohistidine:sugar N(pai)-phosphotransferase (EC 2.7.1.69), encoded by PAGK_0376 or PAGK_0692 or PAGK_0693 or PAGK_0694. KEGG R05820.
- H(+) + ADP + D-fructofuranose 1-phosphate(2-) ⇌ beta-D-fructofuranose + ATP in the intracellular. ATP:D-fructose 1-phosphotransferase (EC 2.7.1.3), encoded by PAGK_0147 or PAGK_2137. KEGG R00866.
- H(+) + D-fructofuranose 1,6-bisphosphate(4-) + ADP ⇌ ATP + beta-D-fructofuranose 6-phosphate(2-) in the intracellular. ATP:D-fructose-6-phosphate 1-phosphotransferase (EC 2.7.1.11), encoded by PAGK_0090 or PAGK_0148 or PAGK_2171. KEGG R00756, R04779.
- beta-D-fructofuranose 6-phosphate(2-) ⇌ D-mannopyranose 6-phosphate(2-) in the intracellular. D-mannose-6-phosphate aldose-ketose-isomerase (EC 5.3.1.8), encoded by PAGK_0007 or PAGK_0468. KEGG R00772, R01819.
- H(+) + D-fructofuranose 1,6-bisphosphate(4-) + phosphate ⇌ diphosphate(3-) + beta-D-fructofuranose 6-phosphate(2-) in the intracellular. diphosphate:D-fructose-6-phosphate 1-phosphotransferase (EC 2.7.1.90), encoded by PAGK_1063 or PAGK_0090 or PAGK_0148 or PAGK_2171. KEGG R00764, R02073.
- H2O + D-fructofuranose 1,6-bisphosphate(4-) ⇌ beta-D-fructofuranose 6-phosphate(2-) + phosphate in the intracellular. D-Fructose-1,6-bisphosphate 1-phosphohydrolase (EC 3.1.3.11), encoded by PAGK_0090 or PAGK_0148 or PAGK_2171. KEGG R00762, R04780.
- L-fuculose ⇌ L-fucose in the intracellular. L-fucose aldose-ketose-isomerase (EC 5.3.1.25, 5.3.1.3), encoded by PAGK_1519 or PAGK_1520. KEGG R03163.